One subsystem of blankName (saracardoso/Metabolic_Models), a genome-scale metabolic model of Homo sapiens: 10 reactions and 3 genes.

- 4-hydroxyphenylpyruvate + H+ + NADH -> NAD+ + 4-hydroxyphenyllactate in the mitochondria. 3- (4-Hydroxyphenyl-)Lactate Formation, no gene assigned. PMID 11583838, 12232327.
- 4-hydroxyphenyllactate -> H2O + 4-coumarate in the mitochondria. 4-Hydroxycinnamate Formation, no gene assigned. PMID 11583838, 12232327.
- ATP + CoA + 4-coumarate -> AMP + PPi + 4-coumaroyl-CoA in the mitochondria. P-Coumaroyl Coenzyme A Formation (EC 6.2.1.12), no gene assigned. PMID 11583838, 12232327.
- CoA + H2O + NAD+ + 4-coumaroyl-CoA -> acetyl-CoA + H+ + NADH + 4-hydroxybenzoyl-CoA in the mitochondria. 4-Hydroxybenzoyl Coenzyme A Formation, no gene assigned. PMID 11583838, 12232327.
- H2O + 4-hydroxybenzoyl-CoA -> 4-hydroxybenzoate + CoA + H+ in the mitochondria. 4-Hydroxybenzoate Formation, no gene assigned. PMID 11583838, 12232327.
- 3-decaprenyl-4-hydroxybenzoate + H+ + NADH + O2 -> 3,4-dihydroxy-5-all-trans-decaprenylbenzoate + H2O + NAD+ in the mitochondria. Hydroxylation of 3-Decaprenyl-4-Hydroxybenzoate (NADH), no gene assigned. PMID 11051212. Closed in the default model.
- 2-methoxy-6-(all-trans-decaprenyl)phenol + O2 -> H2O + 2-Decaprenyl-6-Methoxy-1,4-Benzoquinone in the mitochondria. Ubiquinone Biosynthesis Monooxgenase Coq6, encoded by COQ6. PMID 11051212, 1965190, 7380842.
- SAM + 2-Decaprenyl-6-Methoxy-1,4-Benzoquinone -> H+ + SAH + 2-Decaprenyl-6-Methoxy-3-Methyl-1,4-Benzoquinone in the mitochondria. Ubiquinone Biosynthesis Methyltransferase Coq5, no gene assigned. PMID 10777520, 1965190, 7380842.
- H+ + NADPH + O2 + 2-Decaprenyl-6-Methoxy-3-Methyl-1,4-Benzoquinone -> H2O + NADP+ + 2-Decaprenyl-5-Hydroxy-6-Methoxy-3-Methyl-1,4-Benzoquinone in the mitochondria. Ubiquinone Biosynthesis Coq7 (EC 3.1.1.1), encoded by COQ7. PMID 11051212, 1965190, 7380842.
- SAM + 2-Decaprenyl-5-Hydroxy-6-Methoxy-3-Methyl-1,4-Benzoquinone -> H+ + SAH + ubiquinone in the mitochondria. Methyltransferase Coq3, encoded by COQ3. PMID 10777520, 11051212, 1965190, 7380842.

Subsystem: Ubiquinone synthesis